ATP-driven transport in an organism or community that the file does not name
Subsystem of SRR9219923.asm1 (Gibbons-Lab/2021_microbiome_course_data), a genome-scale metabolic model of an organism or community that the file does not name. It holds 12 reactions and 19 genes.
The model file names no subsystems; reactions are grouped by the subsystem or pathway that their identifiers have in BiGG, VMH, KEGG or MetaCyc, so a group may be only a fragment of its pathway.

reaction | equation | compartment | EC | gene rule | PMID
ARGabc: L-arginine transport via ABC system | L-Arginine [extracellular space] + ATP [cytosol] + H2O [cytosol] -> ADP [cytosol] + L-Arginine [cytosol] + H+ [cytosol] + Phosphate [cytosol] | several | 3.6.3.21 | k141_143_10 or k141_143_9 or k141_252_63 or k141_36_17 or k141_88_7 or (k141_143_10 and k141_143_9) or (k141_143_10 and k141_143_8 and k141_143_9) | -
ASNabc: L-asparagine transport via ABC system | L-Asparagine [extracellular space] + ATP [cytosol] + H2O [cytosol] -> ADP [cytosol] + L-Asparagine [cytosol] + H+ [cytosol] + Phosphate [cytosol] | several | - | k141_143_10 or k141_143_9 or k141_252_63 or k141_36_17 or k141_88_7 | -
GLYabc: Glycine transport via ABC system | ATP [cytosol] + Glycine [extracellular space] + H2O [cytosol] -> ADP [cytosol] + Glycine [cytosol] + H+ [cytosol] + Phosphate [cytosol] | several | - | k141_143_10 or k141_143_9 or k141_252_63 or k141_36_17 or k141_88_7 | -
LYSabc: L-lysine transport via ABC system | ATP [cytosol] + H2O [cytosol] + L-Lysine [extracellular space] -> ADP [cytosol] + H+ [cytosol] + L-Lysine [cytosol] + Phosphate [cytosol] | several | 3.6.3.21 | k141_143_10 or k141_143_9 or k141_217_1 or k141_252_63 or k141_36_17 or k141_88_7 | -
NAabc | ATP [cytosol] + H2O [cytosol] + Sodium [extracellular space] -> ADP [cytosol] + H+ [cytosol] + Sodium [cytosol] + Phosphate [cytosol] | several | - | k141_212_17 or k141_22_5 or k141_321_47 | -
NO3abc | ATP [cytosol] + H2O [cytosol] + Nitrate [extracellular space] -> ADP [cytosol] + H+ [cytosol] + Nitrate [cytosol] + Phosphate [cytosol] | several | - | k141_44_20 or k141_44_21 or k141_82_8 | -
PHEabc | ATP [cytosol] + H2O [cytosol] + L-Phenylalanine [extracellular space] -> ADP [cytosol] + H+ [cytosol] + L-Phenylalanine [cytosol] + Phosphate [cytosol] | several | - | k141_143_10 or k141_143_9 or k141_252_63 or k141_36_17 or k141_88_7 | -
RAFFabc: Raffinose transport via ABC system (import) | ATP [cytosol] + H2O [cytosol] + Raffinose [extracellular space] -> ADP [cytosol] + H+ [cytosol] + Phosphate [cytosol] + Raffinose [cytosol] | several | - | k141_154_19 and k141_297_10 | -
SERabc: L-serine transport via ABC system | ATP [cytosol] + H2O [cytosol] + L-Serine [extracellular space] -> ADP [cytosol] + H+ [cytosol] + Phosphate [cytosol] + L-Serine [cytosol] | several | - | k141_143_10 or k141_143_9 or k141_252_63 or k141_36_17 or k141_88_7 | -
THRabc: L-threonine transport via ABC system | ATP [cytosol] + H2O [cytosol] + L-Threonine [extracellular space] -> ADP [cytosol] + H+ [cytosol] + Phosphate [cytosol] + L-Threonine [cytosol] | several | - | k141_143_10 or k141_143_9 or k141_252_63 or k141_36_17 or k141_88_7 or (k141_143_48 and k141_143_49 and k141_143_50 and k141_143_51) | -
TRPabc | ATP [cytosol] + H2O [cytosol] + L-Tryptophan [extracellular space] -> ADP [cytosol] + H+ [cytosol] + Phosphate [cytosol] + L-Tryptophan [cytosol] | several | - | k141_143_10 or k141_143_9 or k141_252_63 or k141_36_17 or k141_88_7 | -
TYRabc | ATP [cytosol] + H2O [cytosol] + L-Tyrosine [extracellular space] -> ADP [cytosol] + H+ [cytosol] + Phosphate [cytosol] + L-Tyrosine [cytosol] | several | - | k141_143_10 or k141_143_9 or k141_252_63 or k141_36_17 or k141_88_7 | -